One subsystem of SRR9274844.asm1 (Gibbons-Lab/2021_microbiome_course_data), a genome-scale metabolic model of an organism or community that the file does not name: 8 reactions and 24 genes.
The model file names no subsystems; reactions are grouped by the subsystem or pathway that their identifiers have in BiGG, VMH, KEGG or MetaCyc, so a group may be only a fragment of its pathway.

- Aminoacetone + H2O + O2 → Hydrogen peroxide + Methylglyoxal + Ammonium in the cytosol. Aminoacetone:oxygen oxidoreductase(deaminating)(flavin-containing) (EC 1.4.3.21, 1.4.3.4, 1.4.3.6), no gene assigned.
- H+ + Methylglyoxal + NADPH → Acetol cytosol + NADP+ in the cytosol. Aldose reductase (methylglyoxal) (EC 1.1.1.-), encoded by k141_1116_13 or k141_1563_51 or k141_1634_89 or k141_1635_109 or k141_1641_8 or k141_173_31 or k141_1_28 or k141_314_94 or k141_382_78 or k141_482_11 or k141_482_2 or k141_570_5 or k141_58_11 or k141_604_1 or k141_783_126.
- H2O + Methylglyoxal → H+ + D-Lactate in the cytosol. Glyoxalase III (EC 4.2.1.130), encoded by k141_57_9.
- H+ + Methylglyoxal + NADH → D-Lactaldehyde + NAD+ in the cytosol. D-Lactaldehyde:NAD+ 1-oxidoreductase (EC 1.1.1.78, 1.1.1.79), encoded by k141_482_2 or k141_58_11 or k141_678_51.
- H+ + D-Lactaldehyde + NADH ⇌ (R)-Propane-1,2-diol + NAD+ in the cytosol. Lacaldehyde reductase (R-propane-1,2-diol forming) (EC 1.1.1.77), encoded by k141_482_2 or k141_58_49.
- Reduced glutathione + Methylglyoxal → (R)-S-Lactoylglutathione in the cytosol. Lactoylglutathione lyase (EC 4.4.1.5), encoded by k141_1415_13 or k141_34_15 or k141_57_9.
- H2O + (R)-S-Lactoylglutathione → Reduced glutathione + H+ + D-Lactate in the cytosol. Hydroxyacylglutathione hydrolase (EC 3.1.2.6), encoded by k141_173_26 or k141_322_61 or k141_57_9.
- Dihydroxyacetone phosphate → Methylglyoxal + Phosphate in the cytosol. Methylglyoxal synthase (EC 4.2.3.3), encoded by k141_500_75 or k141_51_57 (can also be spontaneous).

Subsystem: Methylglyoxal Metabolism